Cardiolipin Biosynthesis CL(12:0/16:0/16:1(9Z)/26:1(9Z)) (SMP0006411, PW007209)

Organism: Saccharomyces cerevisiae
Category: Metabolite Pathway / Metabolic

Steps
1. Hydrogen Ion + Glycerone phosphate + NADPH => NADP + Glycerol 3-phosphate
2. (2E)-Hexadecenoyl-CoA + Glycerol 3-phosphate => Coenzyme A + 1-palmitoylglycerol 3-phosphate; catalysed by Glycerol-3-phosphate O-acyltransferase (GPT2, SCT1)
3. Palmityl-CoA + 1-palmitoylglycerol 3-phosphate => Coenzyme A + PA(12:0/16:0); catalysed by oleoyl-CoA: lysophosphatidate acyltransferase (LOA1, ALE1, TGL4, SLC1, TGL5)
4. Transport: PA(12:0/16:0) [Mitochondrial Outer Membrane] => PA(12:0/16:0) [Inner Membrane]; transporter: Ups1/Mdm35p heterodimer (UPS1, MDM35)
5. Transport: PA(12:0/16:0) [Endoplasmic Reticulum] => PA(12:0/16:0) [Mitochondrial Outer Membrane]; transporter: ERMES COMPLEX (MMM1, MDM12, MDM10, MDM34)
6. PA(12:0/16:0) + Cytidine triphosphate + Hydrogen Ion => CDP-DG(12:0/16:0) + Pyrophosphate; catalysed by Phosphatidate cytidylyltransferase (CDS1, TAM41); EC 2.7.7.41
7. CDP-DG(12:0/16:0) + Glycerol 3-phosphate => Cytidine monophosphate + PGP(16:0/16:0) + Hydrogen Ion; catalysed by CDP-diacylglycerol--glycerol-3-phosphate 3-phosphatidyltransferase (PGS1); EC 2.7.8.5
8. Water + PGP(16:0/16:0) => PG(16:0/16:0) + Phosphate; catalysed by Phosphatidylglycerophosphatase GEP4, mitochondrial (GEP4); EC 3.1.3.27
9. PG(16:0/16:0) + CDP-DG(16:1(9Z)/26:1(9Z)) => Cytidine monophosphate + Hydrogen Ion + CL(12:0/16:0/16:1(9Z)/26:1(9Z)); catalysed by Cardiolipin synthase (CMP-forming) (CRD1); EC 2.7.8.41
10. CL(12:0/16:0/16:1(9Z)/26:1(9Z)) => CL(12:0/16:0/16:1(9Z)/26:1(9Z)) (the change is not specified)
11. CL(12:0/16:0/16:1(9Z)/26:1(9Z)) => 1-MLCL(0:0/12:0/16:0/16:1(9Z)); catalysed by lipase Cldp1 (CENPK1137D_3078)
12. 1-MLCL(0:0/12:0/16:0/16:1(9Z)) => 2-MLCL(12:0/16:0/16:1(9Z)/0:0)
13. 2-MLCL(12:0/16:0/16:1(9Z)/0:0) => 2-MLCL(12:0/16:0/16:1(9Z)/0:0) (the change is not specified)
14. 2-MLCL(12:0/16:0/16:1(9Z)/0:0) => CL(12:0/16:0/16:1(9Z)/26:1(9Z)); catalysed by transacylase Taz1p (CENPK1137D_1833)

Proteins
Glycerol-3-phosphate O-acyltransferase 2 (GPT2, P36148); Glycerol-3-phosphate O-acyltransferase 1 (SCT1, P32784); acyl-CoA:lyso-phospholipid acyltransferase (ALE1, Q08548); Probable 1-acyl-sn-glycerol-3-phosphate acyltransferase (SLC1, P33333); Lipase 4 (TGL4, P36165); Lysophosphatidic acid:oleoyl-CoA acyltransferase 1 (LOA1, Q06508); Lipase 5 (TGL5, Q12043); CDP-diacylglycerol--glycerol-3-phosphate 3-phosphatidyltransferase (PGS1, P25578); Phosphatidate cytidylyltransferase, mitochondrial (TAM41, P53230); Phosphatidylglycerophosphatase GEP4, mitochondrial (GEP4, P38812); Protein UPS1, mitochondrial (UPS1, Q05776); Mitochondrial distribution and morphology protein 34 (MDM34, P53083); Phosphatidate cytidylyltransferase (CDS1, P38221); Mitochondrial distribution and morphology protein 35 (MDM35, O60200); Maintenance of mitochondrial morphology protein 1 (MMM1, P41800); Mitochondrial distribution and morphology protein 10 (MDM10, P18409); Mitochondrial distribution and morphology protein 12 (MDM12, Q92328); Cardiolipin synthase (CMP-forming) (CRD1, Q07560); lipase Cldp1 (CENPK1137D_3078, N1P9W4); transacylase Taz1p (CENPK1137D_1833, N1NWI7)

Metabolites
(2E)-Hexadecenoyl-CoA; 1-MLCL(0:0/12:0/16:0/16:1(9Z)); 1-palmitoylglycerol 3-phosphate; 2-MLCL(12:0/16:0/16:1(9Z)/0:0); CDP-DG(12:0/16:0); CDP-DG(16:1(9Z)/26:1(9Z)); CL(12:0/16:0/16:1(9Z)/26:1(9Z)); Coenzyme A; Cytidine monophosphate; Cytidine triphosphate; Glycerol 3-phosphate; Glycerone phosphate; Hydrogen Ion; NADP; NADPH; PA(12:0/16:0); PG(16:0/16:0); PGP(16:0/16:0); Palmityl-CoA; Phosphate; Pyrophosphate; Water

Description
The biosynthesis of cardiolipin (CL) begins in the endoplasmic reticulum. Glycerone phosphate interacts with an NADPH resulting in the release of NADP and glycerol 3-phosphate. Glycerol 3-phosphate reacts with glycerol-3-phosphate O-acyltransferase resulting in the release of 1-acyl-sn-glycerol 3-phosphate (lysophosphatidic acid or LysoPA). The resulting compound reacts with an acyl-CoA via lysophosphatidate acyltransferase, resulting in the release of a phosphatidic acid (PA or 1,2-diacyl-sn-glycerol 3-phosphate). Phosphatidic acid is transported to the mitochondrial outer membrane. Once in, it gets transported into the mitochondrial inner membrane. The phosphatidic acid reacts with cytidine triphosphate through a phosphatidate cytidyltransferase resulting in the release of a CDP-diacylglycerol (CDP-DG). The resulting compound reacts with a glycerol 3-phosphate through a CDP-diacylglycerol-glycerol-3-phosphate 3-phosphatidyltransferase resulting in the release of cytidine monophosphate and phosphatidylglycerophosphate (PGP). PGP reacts with phosphatidylglycerophosphatase GEP4 resulting in the release of phosphatidylglycerol (PG). PG reacts with a CDP-DG through a cardiolipin synthase resulting in the release of CL and cytidine monophosphate. Cardiolipin remodelling begins with the removal of an acyl chain to form 1-monolysocardiolipin (1-MLCL) via the lipase Cld1p. This is followed by the enzyme Taz1p transferring an acyl chain from a phospholipid (e.g. phosphatidylcholine) to reform cardiolipin.

References
PMID 8196651, PMID 7961476, PMID 15210723, PMID 7476212, PMID 8789261, PMID 9169874, PMID 11544256, PMID 8196765, PMID 24374639, PMID 7608137, PMID 1332308, PMID 8972579, PMID 8203164